Inositol phosphate metabolism in Mannheimia haemolytica M42548
Subsystem of Path2Models BMID000000142234, a genome-scale metabolic model of Mannheimia haemolytica M42548. It holds 12 reactions and 8 genes.
The model assigns no subsystems; reactions are grouped by the KEGG pathway of their KEGG reaction, so a group may be only a fragment of its pathway. Arrows are two-way because the pipeline did not curate directions.

reaction | equation | compartment | EC | gene rule | PMID
MNXR5115_i: D-glyceraldehyde-3-phosphate aldose-ketose-isomerase | glycerone phosphate <-> D-glyceraldehyde 3-phosphate | intracellular | 5.3.1.1 | MHH_c01800 | -
MNXR3546_i: 1D-myo-Inositol 3-phosphate phosphohydrolase | H2O + 1D-myo-inositol 3-phosphate(2-) <-> myo-inositol + phosphate | intracellular | 3.1.3.25 | MHH_c28410 | -
MNXR3109_i: myo-Inositol:NAD+ 2-oxidoreductase | H(+) + NADH(2-) + 2,4,6/3,5-pentahydroxycyclohexanone <-> myo-inositol + NAD(+) | intracellular | 1.1.1.18 | MHH_c07880 | -
MNXR3547_i: 1D-myo-Inositol 4-phosphate phosphohydrolase | H2O + 1D-myo-inositol 4-phosphate(2-) <-> myo-inositol + phosphate | intracellular | 3.1.3.25 | MHH_c28410 | -
MNXR3542_i: 1D-myo-Inositol 1-phosphate phosphohydrolase | H2O + 1D-myo-inositol 1-phosphate(2-) <-> myo-inositol + phosphate | intracellular | 3.1.3.25 | MHH_c28410 | -
MNXR3607_i: 3-Oxopropanoate:NAD+ oxidoreductase (decarboxylating, CoA-acetylating) | CoA + 3-oxopropanoate + NAD(+) <-> NADH(2-) + CO(2) + acetyl-CoA(4-) | intracellular | 1.2.1.-, 1.2.1.18, 1.2.1.27 | MHH_c07800 | -
MNXR5704_i: 3-Oxopropanoate:NADP+ oxidoreductase (decarboxylating, CoA-acetylating) | CO(2) + acetyl-CoA(4-) + NADPH <-> CoA + 3-oxopropanoate + NADP(+) | intracellular | 1.2.1.-, 1.2.1.18 | MHH_c07800 | -
MNXR36685_i: D-chiro-inositol:NAD+ oxidoreductase | H(+) + NADH(2-) + 2D-2,3,5/4,6-pentahydroxycyclohexanone <-> 1D-chiro-inositol + NAD(+) | intracellular | 1.1.1.18, 1.1.1.n6 | MHH_c07880 | -
MNXR57735_i: 2,4,6/3,5-Pentahydroxycyclohexanone hydro-lyase | H(+) + 3D-3,5/4-trihydroxycyclohexane-1,2-dione + H2O <-> 2,4,6/3,5-pentahydroxycyclohexanone | intracellular | 4.2.1.44 | MHH_c07890 | -
MNXR60863_i: 3D-(3,5/4)-Trihydroxycyclohexane-1,2-dione acylhydrolase (decyclizing) | H(+) + 3D-3,5/4-trihydroxycyclohexane-1,2-dione + H2O <-> H(+) + 5-deoxy-D-glucuronate | intracellular | 3.7.1.-, 3.7.1.n2 | MHH_c07910 | -
MNXR18179_i: 5-Deoxy-glucuranate isomerase | 5-dehydro-2-deoxy-D-gluconate <-> 5-deoxy-D-glucuronate | intracellular | 5.3.1.-, 5.3.1.n1 | MHH_c07790 | -
MNXR8291_i: ATP:5-dehydro-2-deoxy-D-gluconate 6-phosphotransferase | H(+) + 6-phosphonato-5-dehydro-2-deoxy-D-gluconate(3-) + ADP <-> 5-dehydro-2-deoxy-D-gluconate + ATP | intracellular | 2.7.1.92 | MHH_c07920 | -

Genes: MHH_c01800, MHH_c28410, MHH_c07880, MHH_c07890, MHH_c07910, MHH_c07790, MHH_c07920, MHH_c07800